One subsystem of AAA044D11_SEED_model (celawson87/reverseEcology), a genome-scale metabolic model of an organism or community that the file does not name: 38 reactions and 23 genes.
The model file names no subsystems; reactions are grouped by the subsystem or pathway that their identifiers have in BiGG, VMH, KEGG or MetaCyc, so a group may be only a fragment of its pathway.

- Deoxyadenosine + H+ + H2O -> NH3 + Deoxyinosine in the cytosol_0. Deoxyadenosine aminohydrolase (EC 3.5.4.4), encoded by AAA044D11_CDS_1120.
- H+ + Deoxyinosine + Phosphate <-> HYXN + deoxyribose-1-phosphate in the cytosol_0. Deoxyinosine:orthophosphate ribosyltransferase (EC 2.4.2.4), encoded by AAA044D11_CDS_1122.
- HYXN + PRPP -> IMP + PPi in the cytosol_0. IMP:pyrophosphate phosphoribosyltransferase (EC 2.4.2.8), encoded by AAA044D11_CDS_141.
- IMP + H2O <-> FAICAR in the cytosol_0. IMP 1,2-hydrolase (decyclizing) (EC 3.5.4.10), encoded by AAA044D11_CDS_35 and AAA044D11_CDS_35.
- 10-Formyltetrahydrofolate + AICAR <-> Tetrahydrofolate + FAICAR in the cytosol_0. 10-Formyltetrahydrofolate:5'-phosphoribosyl-5-amino-4- (EC 2.1.2.3), encoded by AAA044D11_CDS_35 and AAA044D11_CDS_35.
- 10-Formyltetrahydrofolate + GAR <-> H+ + Tetrahydrofolate + N-Formyl-GAR in the cytosol_0. 10-Formyltetrahydrofolate:5'-phosphoribosylglycinamide (EC 2.1.2.2), encoded by AAA044D11_CDS_36.
- ATP + H2O + L-Glutamine + N-Formyl-GAR -> H+ + 5'-Phosphoribosylformylglycinamidine + Phosphate + L-Glutamate + ADP in the cytosol_0. 5'-Phosphoribosylformylglycinamide:L-glutamine amido-ligase (EC 6.3.5.3), encoded by AAA044D11_CDS_747 and AAA044D11_CDS_749 and AAA044D11_CDS_748.
- ATP + 5'-Phosphoribosylformylglycinamidine <-> H+ + Phosphate + ADP + AIR in the cytosol_0. 2-(Formamido)-N1-(5-phosphoribosyl)acetamidine cyclo-ligase (EC 6.3.3.1), encoded by AAA044D11_CDS_752.
- IMP + H2O + NAD <-> H+ + XMP + NADH in the cytosol_0. IMP:NAD+ oxidoreductase (EC 1.1.1.205), encoded by AAA044D11_CDS_131.
- ATP + XMP + H2O + L-Glutamine -> H+ + AMP + GMP + PPi + L-Glutamate in the cytosol_0. Xanthosine-5'-phosphate:L-glutamine amido-ligase (AMP-forming) (EC 6.3.5.2), encoded by AAA044D11_CDS_362.
- IMP + L-Aspartate + GTP -> 2 H+ + Phosphate + Adenylosuccinate + GDP in the cytosol_0. IMP:L-aspartate ligase (GDP-forming) (EC 6.3.4.4), encoded by AAA044D11_CDS_743.
- Adenylosuccinate <-> AMP + Fumarate in the cytosol_0. N6-(1,2-Dicarboxyethyl)AMP AMP-lyase (EC 4.3.2.2), encoded by AAA044D11_CDS_745.
- SAICAR <-> AICAR + Fumarate in the cytosol_0. 1-(5'-Phosphoribosyl)-5-amino-4-(N-succinocarboxamide)-imidazole (EC 4.3.2.2), encoded by AAA044D11_CDS_745.
- Inosine + H+ + Phosphate <-> Ribose 1-phosphate + HYXN in the cytosol_0. inosine:orthophosphate ribosyltransferase (EC 2.4.2.15), encoded by AAA044D11_CDS_1122.
- H+ + Xanthosine + Phosphate <-> Ribose 1-phosphate + XAN in the cytosol_0. Xanthosine:orthophosphate ribosyltransferase (EC 2.4.2.1), encoded by AAA044D11_CDS_1122.
- XAN + PRPP -> XMP + PPi in the cytosol_0. XMP:pyrophosphate phosphoribosyltransferase (EC 2.4.2.22), encoded by AAA044D11_CDS_141.
- H+ + Adenosine + Phosphate <-> Ribose 1-phosphate + Adenine in the cytosol_0. Adenosine:orthophosphate ribosyltransferase (EC 2.4.2.1), encoded by AAA044D11_CDS_1122.
- Adenine + PRPP -> AMP + PPi in the cytosol_0. AMP:pyrophosphate phosphoribosyltransferase (EC 2.4.2.7), encoded by AAA044D11_CDS_762.
- Deoxyadenosine + H+ + Phosphate <-> Adenine + deoxyribose-1-phosphate in the cytosol_0. Deoxyadenosine:orthophosphate ribosyltransferase (EC 2.4.2.4), encoded by AAA044D11_CDS_1122.
- H+ + Phosphate + Deoxyguanosine <-> Guanine + deoxyribose-1-phosphate in the cytosol_0. Deoxyguanosine:orthophosphate ribosyltransferase (EC 2.4.2.4), encoded by AAA044D11_CDS_1122.
- Guanine + PRPP -> GMP + PPi in the cytosol_0. GMP:pyrophosphate phosphoribosyltransferase (EC 2.4.2.7), encoded by AAA044D11_CDS_141.
- H+ + Phosphate + Guanosine <-> Ribose 1-phosphate + Guanine in the cytosol_0. guanosine:orthophosphate ribosyltransferase (EC 2.4.2.15), encoded by AAA044D11_CDS_1122.
- dAMP + ATP <-> dADP + ADP in the cytosol_0. ATP:AMP phosphotransferase (EC 2.7.4.3), encoded by AAA044D11_CDS_278.
- ATP + dADP <-> dATP + ADP in the cytosol_0. ATP:nucleoside-diphosphate phosphatransferase (EC 2.7.4.6), encoded by AAA044D11_CDS_1070.
- ATP + Adenosine <-> AMP + ADP in the cytosol_0. ATP:adenosine 5'-phosphotransferase (EC 2.7.1.20), encoded by AAA044D11_CDS_1101.
- H+ + H2O + Adenosine -> Inosine + NH3 in the cytosol_0. Adenosine aminohydrolase (EC 3.5.4.4), encoded by AAA044D11_CDS_1120.
- 5'-Phosphoribosyl-4-carboxy-5-aminoimidazole + ATP + L-Aspartate -> 2 H+ + Phosphate + ADP + SAICAR in the cytosol_0. 1-(5-Phosphoribosyl)-5-amino-4-carboxyimidazole:L-aspartate ligase (EC 6.3.2.6), encoded by AAA044D11_CDS_746.
- ATP + IDP <-> ITP + ADP in the cytosol_0. ATP:nucleoside-diphosphate phosphatransferase (EC 2.7.4.6), encoded by AAA044D11_CDS_1070.
- H2O + L-Glutamine + PRPP -> 5-Phosphoribosylamine + PPi + L-Glutamate in the cytosol_0. 5-Phosphoribosylamine:pyrophosphate phosphoribosyltransferase (EC 2.4.2.14), encoded by AAA044D11_CDS_751.
- ATP + 5-Phosphoribosylamine + Glycine -> H+ + GAR + Phosphate + ADP in the cytosol_0. 5-Phospho-D-ribosylamine:glycine ligase (ADP-forming) (EC 6.3.4.13), encoded by AAA044D11_CDS_744.
- AMP + ATP <-> 2 ADP in the cytosol_0. ATP:AMP phosphotransferase (EC 2.7.4.3), encoded by AAA044D11_CDS_278.
- 5'-Phosphoribosyl-4-carboxy-5-aminoimidazole + H+ -> CO2 + AIR in the cytosol_0. 1-(5-Phospho-D-ribosyl)-5-amino-4-imidazolecarboxylate carboxy-lyase (EC 4.1.1.21), encoded by AAA044D11_CDS_18 or AAA044D11_CDS_17.
- ATP + dGDP <-> dGTP + ADP in the cytosol_0. ATP:nucleoside-diphosphate phosphatransferase (EC 2.7.4.6), encoded by AAA044D11_CDS_1070.
- dGTP + H2O <-> H+ + Deoxyguanosine + Triphosphate in the cytosol_0. dGTP triphosphohydrolase (EC 3.1.5.1), encoded by AAA044D11_CDS_908.
- ATP + GDP <-> GTP + ADP in the cytosol_0. ATP:nucleoside-diphosphate phosphatransferase (EC 2.7.4.6), encoded by AAA044D11_CDS_1070.
- ATP + H2O -> H+ + Phosphate + ADP in the cytosol_0. ATP phosphohydrolase (protein-secreting) (EC 3.6.3.50), encoded by unknown gene.
- H+ + 5-Hydroxy-2-oxo-4-ureido-2,5-dihydro-1H-imidazole-5-carboxylate -> CO2 + (R)-Allantoin in the cytosol_0. rxn04457, encoded by unknown gene.
- H+ + 5-Hydroxy-2-oxo-4-ureido-2,5-dihydro-1H-imidazole-5-carboxylate -> Allantoin + CO2 in the cytosol_0. rxn04456 (EC 4.1.1.-), encoded by unknown gene.

Genes: AAA044D11_CDS_752, AAA044D11_CDS_1122, AAA044D11_CDS_1120, AAA044D11_CDS_35, AAA044D11_CDS_141, AAA044D11_CDS_1070, AAA044D11_CDS_278, AAA044D11_CDS_1101, AAA044D11_CDS_745, AAA044D11_CDS_746, AAA044D11_CDS_747, AAA044D11_CDS_749, AAA044D11_CDS_748, AAA044D11_CDS_362, AAA044D11_CDS_751, AAA044D11_CDS_131, AAA044D11_CDS_18, AAA044D11_CDS_17, AAA044D11_CDS_762, AAA044D11_CDS_743, AAA044D11_CDS_36, AAA044D11_CDS_908, AAA044D11_CDS_744

Subsystem: Purine metabolism